Pinene, camphor and geraniol degradation - Xanthomonas oryzae pv. oryzae PXO86
KEGG pathway xoy00907
Organism: Xanthomonas oryzae pv. oryzae PXO86 (Prokaryotes > Bacteria > other Gammaproteobacteria > Xanthomonas)
Derived from the reference map by orthology, which does not show that the pathway is active here.
Class: Metabolism > Metabolism of terpenoids and polyketides

[Reactions]
- 3-Hydroxy-3-(4-methylpent-3-en-1-yl)glutaryl-CoA => 7-Methyl-3-oxo-6-octenoyl-CoA. 3-Hydroxy-3-(4-methylpent-3-en-1-yl)glutaryl-CoA <=> 7-Methyl-3-oxo-6-octenoyl-CoA + Acetate (R08090, EC 4.1.3.4). Catalysed by hydroxymethylglutaryl-CoA lyase: AZ54_09515.
- 7-Methyl-3-oxo-6-octenoyl-CoA => 5-Methylhex-4-enoyl-CoA. 7-Methyl-3-oxo-6-octenoyl-CoA + CoA <=> 5-Methylhex-4-enoyl-CoA + Acetyl-CoA (R08091, EC 2.3.1.16). Catalysed by acetyl-CoA acyltransferase: AZ54_11455.
- (2E)-5-Methylhexa-2,4-dienoyl-CoA => 3-Hydroxy-5-methylhex-4-enoyl-CoA. (2E)-5-Methylhexa-2,4-dienoyl-CoA + H2O <=> 3-Hydroxy-5-methylhex-4-enoyl-CoA (R08093, EC 4.2.1.17). Catalysed by 3-hydroxyacyl-CoA dehydrogenase / enoyl-CoA hydratase / 3-hydroxybutyryl-CoA epimerase: AZ54_15280.
- 3-Hydroxy-5-methylhex-4-enoyl-CoA => 5-Methyl-3-oxo-4-hexenoyl-CoA. 3-Hydroxy-5-methylhex-4-enoyl-CoA + NAD+ <=> 5-Methyl-3-oxo-4-hexenoyl-CoA + NADH + H+ (R08094, EC 1.1.1.35). Catalysed by 3-hydroxyacyl-CoA dehydrogenase / enoyl-CoA hydratase / 3-hydroxybutyryl-CoA epimerase: AZ54_15280.
- 5-Methyl-3-oxo-4-hexenoyl-CoA => 3-Methylcrotonyl-CoA. 5-Methyl-3-oxo-4-hexenoyl-CoA + CoA <=> 3-Methylcrotonyl-CoA + Acetyl-CoA (R08095, EC 2.3.1.16). Catalysed by acetyl-CoA acyltransferase: AZ54_11455.
- cis-2-Methyl-5-isopropylhexa-2,5-dienoyl-CoA => 3-Hydroxy-2,6-dimethyl-5-methylene-heptanoyl-CoA. cis-2-Methyl-5-isopropylhexa-2,5-dienoyl-CoA + H2O <=> 3-Hydroxy-2,6-dimethyl-5-methylene-heptanoyl-CoA (R06411, EC 4.2.1.17). Catalysed by 3-hydroxyacyl-CoA dehydrogenase / enoyl-CoA hydratase / 3-hydroxybutyryl-CoA epimerase: AZ54_15280.
- trans-2-Methyl-5-isopropylhexa-2,5-dienoyl-CoA => 3-Hydroxy-2,6-dimethyl-5-methylene-heptanoyl-CoA. trans-2-Methyl-5-isopropylhexa-2,5-dienoyl-CoA + H2O <=> 3-Hydroxy-2,6-dimethyl-5-methylene-heptanoyl-CoA (R06412, EC 4.2.1.17). Catalysed by 3-hydroxyacyl-CoA dehydrogenase / enoyl-CoA hydratase / 3-hydroxybutyryl-CoA epimerase: AZ54_15280.
